Tryptophan metabolism in Salmonella enterica subsp enterica serovar Enteritidis str 17927
Subsystem of AGORA2 Salmonella enterica subsp enterica serovar Enteritidis str 17927, a genome-scale metabolic model of Salmonella enterica subsp enterica serovar Enteritidis str 17927, version 2.01. It holds 16 reactions and 28 genes.

1. 5-Hydroxy-L-Tryptophan Decarboxy-Lyase, EC 4.1.1.28
   5-hydroxy-L-tryptophan + H+ -> CO2 + Serotonin  (cytosol)
   Genes: SEEE7927_RS40055 or WP_001005548.1

2. 5-Hydroxykynurenamine Decarboxy-Lyase, EC 4.1.1.28
   5-hydroxykynurenine + H+ -> 5-Hydroxykynurenamine + CO2  (cytosol)
   Genes: WP_001005548.1 or SEEE7927_RS40055

3. Acetyl Coenzyme A C-Acetyltransferase, EC 2.3.1.9
   2 Acetyl-CoA <-> Acetoacetyl-CoA + CoA  (cytosol)
   Genes: (WP_001248128.1 or SEEE7927_RS43630 or WP_000438783.1 or SEEE7927_RS25305) or (WP_000665980.1 or SEEE7927_RS43630 or SEEE7927_RS36250 or SEEE7927_RS25305)

4. anthranilate synthase, EC 4.1.3.27
   chorismate + L-glutamine -> anthranilate + L-glutamate + H+ + Pyruvate  (cytosol)
   Genes: 984212.3.3926_2_5.peg or 984212.3.3927_1.peg

5. anthranilate phosphoribosyltransferase, EC 2.4.2.18
   anthranilate + 5-Phospho-alpha-D-ribose 1-diphosphate -> Diphosphate + N-(5-Phospho-D-ribosyl)anthranilate  (cytosol)
   Genes: 984212.3.3926_2_5.peg

6. phosphoribosylanthranilate isomerase, EC 5.3.1.24
   N-(5-Phospho-D-ribosyl)anthranilate <-> 1-(2-Carboxyphenylamino)-1-deoxy-D-ribulose 5-phosphate  (cytosol)
   Genes: 984212.3.3925_9_6.peg

7. indole-3-glycerol-phosphate synthase, EC 4.1.1.48
   1-(2-Carboxyphenylamino)-1-deoxy-D-ribulose 5-phosphate + H+ -> C-(3-Indolyl)-glycerol 3-phosphate + CO2 + H2O  (cytosol)
   Genes: 984212.3.3925_9_6.peg

8. tryptophan synthase (indoleglycerol phosphate), EC 4.2.1.20
   C-(3-Indolyl)-glycerol 3-phosphate + L-serine -> Glyceraldehyde 3-phosphate + H2O + L-tryptophan  (cytosol)
   Genes: 984212.3.3923_10.peg or 984212.3.3924_11.peg

9. (1S,2R)-1-C-(indol-3-yl)glycerol 3-phosphate, EC 4.2.1.20
   C-(3-Indolyl)-glycerol 3-phosphate <-> Glyceraldehyde 3-phosphate + Indole  (cytosol)
   Genes: (SEEE7927_RS42630 and SEEE7927_RS42625) or SEEE7927_RS38900

10. tryptophan synthase (indole), EC 4.2.1.122, 4.2.1.20
   Indole + L-serine -> H2O + L-tryptophan  (cytosol)
   Genes: (SEEE7927_RS42630 and SEEE7927_RS42625) or SEEE7927_RS38900

11. L-Tryptophan Decarboxy-Lyase, EC 4.1.1.28
   H+ + L-tryptophan -> CO2 + Tryptamine  (cytosol)
   Genes: WP_001005548.1 or SEEE7927_RS40055

12. anthranilate synthase 2, EC 4.1.3.27
   chorismate + Ammonium -> anthranilate + H2O + H+ + Pyruvate  (cytosol)
   Genes: (SEEE7927_RS42645 and SEEE7927_RS42640) or (WP_000052230.1 or SEEE7927_RS38880)

13. 5-(2-Formylethyl)-4,6-dihydroxypicolinate: NADP+ Oxidoreductase
   5-(beta-Formylethyl)-4,6-dihydroxypicolinate + H2O + NADP+ <-> 5-(beta-Carboxyethyl)-4,6-dihydroxypicolinate + 2 H+ + NADPH  (cytosol)
   Genes: SEEE7927_RS31670 or WP_000799940.1 or WP_001289141.1

14. 5-(2-Formylethyl)-4,6-dihydroxypicolinate: NAD+ Oxidoreductase
   5-(beta-Formylethyl)-4,6-dihydroxypicolinate + H2O + NAD+ <-> 5-(beta-Carboxyethyl)-4,6-dihydroxypicolinate + 2 H+ + NADH  (cytosol)
   Genes: WP_001289141.1 or WP_000799940.1 or SEEE7927_RS31670

15. Catalase, EC 1.11.1.6
   2 3-hydroxyanthranilate + 4 O2 -> Cinnavalininate + 2 Hydrogen peroxide + 4 H+ + 2 superoxide  (cytosol)
   Genes: WP_000019109.1 or WP_000488349.1 or SEEE7927_RS44125 or SEEE7927_RS40115

16. Picolinic Acid Decarboxylase, EC 4.1.1.45
   cis,cis-2-amino-3-(3-oxoprop-1-enyl)but-2-enedioate + H+ -> 2-aminomuconate 6-semialdehyde(1-) + CO2  (cytosol)
   Genes: WP_001265689.1